# Metabolic pathways - Lysobacter antibioticus 76 (part 2 of 8)
KEGG pathway lab01100
Organism: Lysobacter antibioticus 76 (Prokaryotes > Bacteria > other Gammaproteobacteria > Lysobacter)
The steps and any description are KEGG's general ones. This genome's genes are matched to them by orthology.

Pentose phosphate pathway (Pentose phosphate cycle) (module M00004, complete in this genome)
Step 10: alpha-D-Glucose 6-phosphate <=> beta-D-Glucose 6-phosphate (R02739, EC 5.1.3.15, 5.3.1.9). Catalysed by glucose-6-phosphate 1-epimerase: LA76x_1087; glucose-6-phosphate isomerase: pgi.

Valine/isoleucine biosynthesis, pyruvate => valine / 2-oxobutanoate => isoleucine (module M00019, complete in this genome)
Step 1: Pyruvate <=> (S)-2-Acetolactate. (S)-2-Acetolactate + CO2 <=> 2 Pyruvate (R00226, EC 2.2.1.6). Catalysed by acetolactate synthase I/II/III large subunit: LA76x_3459, ilvB (LA76x_4250); acetolactate synthase II small subunit: LA76x_4251.
Step 2: (S)-2-Acetolactate <=> 3-Hydroxy-3-methyl-2-oxobutanoic acid (R05071, EC 1.1.1.86). Catalysed by ketol-acid reductoisomerase: ilvC (LA76x_4249).
Step 3: 3-Hydroxy-3-methyl-2-oxobutanoic acid => (R)-2,3-Dihydroxy-3-methylbutanoate. (R)-2,3-Dihydroxy-3-methylbutanoate + NADP+ <=> 3-Hydroxy-3-methyl-2-oxobutanoic acid + NADPH + H+ (R04440, EC 1.1.1.86). Catalysed by ketol-acid reductoisomerase: ilvC.
- Alternative to steps 2-3: (S)-2-Acetolactate => (R)-2,3-Dihydroxy-3-methylbutanoate. (R)-2,3-Dihydroxy-3-methylbutanoate + NADP+ <=> (S)-2-Acetolactate + NADPH + H+ (R04439, EC 1.1.1.86). Catalysed by ketol-acid reductoisomerase: ilvC.
Step 4: (R)-2,3-Dihydroxy-3-methylbutanoate <=> 3-Methyl-2-oxobutanoic acid. (R)-2,3-Dihydroxy-3-methylbutanoate <=> 3-Methyl-2-oxobutanoic acid + H2O (R04441, EC 4.2.1.9). Catalysed by dihydroxy-acid dehydratase: ilvD (LA76x_4248).
Step 5: 3-Methyl-2-oxobutanoic acid <=> L-Valine. L-Valine + 2-Oxoglutarate <=> 3-Methyl-2-oxobutanoic acid + L-Glutamate (R01214, EC 2.6.1.42). Catalysed by branched-chain amino acid aminotransferase: LA76x_0599, ilvE (LA76x_1407), LA76x_4252.
Step 6: New starting compound: 2-Oxobutanoate <=> (S)-2-Aceto-2-hydroxybutanoate. Pyruvate + 2-Oxobutanoate <=> (S)-2-Aceto-2-hydroxybutanoate + CO2 (R08648, EC 2.2.1.6). Catalysed by acetolactate synthase I/II/III large subunit: LA76x_3459, ilvB; acetolactate synthase II small subunit: LA76x_4251.
Step 7: (S)-2-Aceto-2-hydroxybutanoate <=> (R)-3-Hydroxy-3-methyl-2-oxopentanoate (R05069, EC 1.1.1.86). Catalysed by ketol-acid reductoisomerase: ilvC.
Step 8: (R)-3-Hydroxy-3-methyl-2-oxopentanoate => (R)-2,3-Dihydroxy-3-methylpentanoate. (R)-2,3-Dihydroxy-3-methylpentanoate + NADP+ <=> (R)-3-Hydroxy-3-methyl-2-oxopentanoate + NADPH + H+ (R05068, EC 1.1.1.86). Catalysed by ketol-acid reductoisomerase: ilvC.
Step 9: (R)-2,3-Dihydroxy-3-methylpentanoate <=> (S)-3-Methyl-2-oxopentanoic acid. (R)-2,3-Dihydroxy-3-methylpentanoate <=> (S)-3-Methyl-2-oxopentanoic acid + H2O (R05070, EC 4.2.1.9). Catalysed by dihydroxy-acid dehydratase: ilvD.
Step 10: (S)-3-Methyl-2-oxopentanoic acid <=> L-Isoleucine. L-Isoleucine + 2-Oxoglutarate <=> (S)-3-Methyl-2-oxopentanoic acid + L-Glutamate (R02199, EC 2.6.1.42). Catalysed by branched-chain amino acid aminotransferase: LA76x_0599, ilvE, LA76x_4252.

Heme biosynthesis, plants and bacteria, glutamate => heme (module M00121, complete in this genome)
Step 1: L-Glutamate <=> L-Glutamyl-tRNA(Glu). tRNA(Glu) + L-Glutamate + ATP <=> L-Glutamyl-tRNA(Glu) + Diphosphate + AMP (R05578, EC 6.1.1.17). Catalysed by glutamyl-tRNA synthetase: gltX (LA76x_3830).
Step 2: L-Glutamyl-tRNA(Glu) <=> (S)-4-Amino-5-oxopentanoate. L-Glutamyl-tRNA(Glu) + NADPH + H+ <=> (S)-4-Amino-5-oxopentanoate + tRNA(Glu) + NADP+ (R04109, EC 1.2.1.70). Catalysed by glutamyl-tRNA reductase: hemA (LA76x_3959).
Step 3: (S)-4-Amino-5-oxopentanoate <=> 5-Aminolevulinate. 5-Aminolevulinate <=> (S)-4-Amino-5-oxopentanoate (R02272, EC 5.4.3.8). Catalysed by glutamate-1-semialdehyde 2,1-aminomutase: hemL (LA76x_4209).
Step 4: 5-Aminolevulinate <=> Porphobilinogen. 2 5-Aminolevulinate <=> Porphobilinogen + 2 H2O (R00036, EC 4.2.1.24). Catalysed by porphobilinogen synthase: LA76x_0236.
Step 5: Porphobilinogen <=> Hydroxymethylbilane. 4 Porphobilinogen + H2O <=> Hydroxymethylbilane + 4 Ammonia (R00084, EC 2.5.1.61). Catalysed by hydroxymethylbilane synthase: hemC (LA76x_0795).
Step 6: Hydroxymethylbilane <=> Uroporphyrinogen III. Hydroxymethylbilane <=> Uroporphyrinogen III + H2O (R03165, EC 4.2.1.75). Catalysed by uroporphyrinogen-III synthase: LA76x_4726.
Step 7: Uroporphyrinogen III <=> Coproporphyrinogen III. Uroporphyrinogen III <=> Coproporphyrinogen III + 4 CO2 (R03197, EC 4.1.1.37). Catalysed by uroporphyrinogen decarboxylase: hemE (LA76x_1523).
Step 8: Coproporphyrinogen III <=> Protoporphyrinogen IX. Coproporphyrinogen III + Oxygen <=> Protoporphyrinogen IX + 2 CO2 + 2 H2O (R03220, EC 1.3.3.3). Catalysed by coproporphyrinogen III oxidase: LA76x_0283. Alternatively: Coproporphyrinogen III + 2 S-Adenosyl-L-methionine <=> Protoporphyrinogen IX + 2 CO2 + 2 L-Methionine + 2 5'-Deoxyadenosine (R06895, EC 1.3.98.3). Catalysed by oxygen-independent coproporphyrinogen III oxidase: LA76x_2367.
Step 9: Protoporphyrinogen IX <=> Protoporphyrin. Protoporphyrinogen IX + 3 Acceptor <=> Protoporphyrin + 3 Reduced acceptor (R12605, EC 1.3.99.-). Catalysed by protoporphyrinogen IX oxidase: LA76x_3744.
Step 10: Protoporphyrin <=> Heme. Protoporphyrin + Fe2+ <=> Heme + 2 H+ (R00310, EC 4.98.1.1). Catalysed by protoporphyrin/coproporphyrin ferrochelatase: hemH (LA76x_0138).

Histidine biosynthesis, PRPP => histidine (module M00026, complete in this genome)
Step 1: 5-Phospho-alpha-D-ribose 1-diphosphate <=> 1-(5-Phospho-D-ribosyl)-ATP. 1-(5-Phospho-D-ribosyl)-ATP + Diphosphate <=> ATP + 5-Phospho-alpha-D-ribose 1-diphosphate (R01071, EC 2.4.2.17). Catalysed by ATP phosphoribosyltransferase: hisG (LA76x_3228).
Step 2: 1-(5-Phospho-D-ribosyl)-ATP <=> Phosphoribosyl-AMP. 1-(5-Phospho-D-ribosyl)-ATP + H2O <=> Phosphoribosyl-AMP + Diphosphate (R04035, EC 3.6.1.31). Catalysed by phosphoribosyl-AMP cyclohydrolase / phosphoribosyl-ATP pyrophosphohydrolase: hisE (LA76x_3221).
Step 3: Phosphoribosyl-AMP <=> 5-(5-Phospho-D-ribosylaminoformimino)-1-(5-phosphoribosyl)-imidazole-4-carboxamide. Phosphoribosyl-AMP + H2O <=> 5-(5-Phospho-D-ribosylaminoformimino)-1-(5-phosphoribosyl)-imidazole-4-carboxamide (R04037, EC 3.5.4.19). Catalysed by phosphoribosyl-AMP cyclohydrolase / phosphoribosyl-ATP pyrophosphohydrolase: hisE.
Step 4: 5-(5-Phospho-D-ribosylaminoformimino)-1-(5-phosphoribosyl)-imidazole-4-carboxamide <=> N-(5'-Phospho-D-1'-ribulosylformimino)-5-amino-1-(5''-phospho-D-ribosyl)-4-imidazolecarboxamide (R04640, EC 5.3.1.16). Catalysed by phosphoribosylformimino-5-aminoimidazole carboxamide ribotide isomerase: hisA (LA76x_3223).
Step 5: N-(5'-Phospho-D-1'-ribulosylformimino)-5-amino-1-(5''-phospho-D-ribosyl)-4-imidazolecarboxamide <=> D-erythro-1-(Imidazol-4-yl)glycerol 3-phosphate. N-(5'-Phospho-D-1'-ribulosylformimino)-5-amino-1-(5''-phospho-D-ribosyl)-4-imidazolecarboxamide + L-Glutamine <=> D-erythro-1-(Imidazol-4-yl)glycerol 3-phosphate + 1-(5'-Phosphoribosyl)-5-amino-4-imidazolecarboxamide + L-Glutamate (R04558, EC 4.3.2.10). Catalysed by imidazole glycerol-phosphate synthase subunit HisF: hisF (LA76x_3222); imidazole glycerol-phosphate synthase subunit HisH: hisH (LA76x_3224).
Step 6: D-erythro-1-(Imidazol-4-yl)glycerol 3-phosphate <=> 3-(Imidazol-4-yl)-2-oxopropyl phosphate. D-erythro-1-(Imidazol-4-yl)glycerol 3-phosphate <=> 3-(Imidazol-4-yl)-2-oxopropyl phosphate + H2O (R03457, EC 4.2.1.19). Catalysed by imidazoleglycerol-phosphate dehydratase / histidinol-phosphatase: LA76x_3225.
Step 7: 3-(Imidazol-4-yl)-2-oxopropyl phosphate <=> L-Histidinol phosphate. L-Histidinol phosphate + 2-Oxoglutarate <=> 3-(Imidazol-4-yl)-2-oxopropyl phosphate + L-Glutamate (R03243, EC 2.6.1.9). Catalysed by histidinol-phosphate aminotransferase: hisC (LA76x_2259), hisC (LA76x_3226).
Step 8: L-Histidinol phosphate <=> L-Histidinol. L-Histidinol phosphate + H2O <=> L-Histidinol + Orthophosphate (R03013, EC 3.1.3.15). Catalysed by imidazoleglycerol-phosphate dehydratase / histidinol-phosphatase: LA76x_3225.
Step 9: L-Histidinol <=> L-Histidinal. L-Histidinol + NAD+ <=> L-Histidinal + NADH + H+ (R03012, EC 1.1.1.23). Catalysed by histidinol dehydrogenase: LA76x_3227.
Step 10: L-Histidinal <=> L-Histidine. L-Histidinal + H2O + NAD+ <=> L-Histidine + NADH + H+ (R01163, EC 1.1.1.23). Catalysed by histidinol dehydrogenase: LA76x_3227.

Glycolysis (Embden-Meyerhof pathway), glucose => pyruvate (module M00001, complete in this genome)
Step 1: alpha-D-Glucose <=> alpha-D-Glucose 6-phosphate. ATP + alpha-D-Glucose <=> ADP + alpha-D-Glucose 6-phosphate (R01786, EC 2.7.1.2). Catalysed by glucokinase: glk (LA76x_1757), glk (LA76x_2448), LA76x_4841.
Step 2: alpha-D-Glucose 6-phosphate <=> D-Fructose 6-phosphate. Reaction R13199 (pgi), as in step 9 of module M00004.
Step 3: D-Fructose 6-phosphate <=> D-Fructose 1,6-bisphosphate. ATP + D-Fructose 6-phosphate <=> ADP + D-Fructose 1,6-bisphosphate (R00756, EC 2.7.1.11). Catalysed by ATP-dependent phosphofructokinase / diphosphate-dependent phosphofructokinase: LA76x_4220.
Step 4: D-Fructose 1,6-bisphosphate <=> Glycerone phosphate + D-Glyceraldehyde 3-phosphate (R01068, EC 4.1.2.13). Catalysed by fructose-bisphosphate aldolase, class I: fbab (LA76x_1368).
Step 5: Glycerone phosphate <=> D-Glyceraldehyde 3-phosphate. D-Glyceraldehyde 3-phosphate <=> Glycerone phosphate (R01015, EC 5.3.1.1). Catalysed by triosephosphate isomerase (TIM): tpiA (LA76x_2989).
Step 6: D-Glyceraldehyde 3-phosphate <=> 3-Phospho-D-glyceroyl phosphate. D-Glyceraldehyde 3-phosphate + Orthophosphate + NAD+ <=> 3-Phospho-D-glyceroyl phosphate + NADH + H+ (R01061, EC 1.2.1.12). Catalysed by glyceraldehyde 3-phosphate dehydrogenase (phosphorylating): gap (LA76x_4130).
Step 7: 3-Phospho-D-glyceroyl phosphate <=> 3-Phospho-D-glycerate. ATP + 3-Phospho-D-glycerate <=> ADP + 3-Phospho-D-glyceroyl phosphate (R01512, EC 2.7.2.3). Catalysed by phosphoglycerate kinase: pgk (LA76x_4111).
Step 8: 3-Phospho-D-glycerate <=> 2-Phospho-D-glycerate. 2-Phospho-D-glycerate <=> 3-Phospho-D-glycerate (R01518, EC 5.4.2.12). Catalysed by 2,3-bisphosphoglycerate-independent phosphoglycerate mutase: gpmI (LA76x_4611).
Step 9: 2-Phospho-D-glycerate <=> Phosphoenolpyruvate. 2-Phospho-D-glycerate <=> Phosphoenolpyruvate + H2O (R00658, EC 4.2.1.11). Catalysed by enolase 1/2/3: eno (LA76x_3704).
Step 10: Phosphoenolpyruvate <=> Pyruvate. ATP + Pyruvate <=> ADP + Phosphoenolpyruvate (R00200, EC 2.7.1.40). Catalysed by pyruvate kinase: pyk (LA76x_1366).

Lysine biosynthesis, succinyl-DAP pathway, aspartate => lysine (module M00016, complete in this genome)
Step 1: L-Aspartate <=> 4-Phospho-L-aspartate. ATP + L-Aspartate <=> ADP + 4-Phospho-L-aspartate (R00480, EC 2.7.2.4). Catalysed by bifunctional aspartokinase / homoserine dehydrogenase 1: akhSDH1 (LA76x_4244); bifunctional diaminopimelate decarboxylase / aspartate kinase: LA76x_1650.
Step 2: 4-Phospho-L-aspartate <=> L-Aspartate 4-semialdehyde. L-Aspartate 4-semialdehyde + Orthophosphate + NADP+ <=> 4-Phospho-L-aspartate + NADPH + H+ (R02291, EC 1.2.1.11). Catalysed by aspartate-semialdehyde dehydrogenase: asd (LA76x_3003).
Step 3: L-Aspartate 4-semialdehyde <=> (2S,4S)-4-Hydroxy-2,3,4,5-tetrahydrodipicolinate. L-Aspartate 4-semialdehyde + Pyruvate <=> (2S,4S)-4-Hydroxy-2,3,4,5-tetrahydrodipicolinate + H2O (R10147, EC 4.3.3.7). Catalysed by 4-hydroxy-tetrahydrodipicolinate synthase: dapA (LA76x_2056).
Step 4: (2S,4S)-4-Hydroxy-2,3,4,5-tetrahydrodipicolinate <=> 2,3,4,5-Tetrahydrodipicolinate. 2,3,4,5-Tetrahydrodipicolinate + NAD+ + H2O <=> (2S,4S)-4-Hydroxy-2,3,4,5-tetrahydrodipicolinate + NADH + H+ (R04198, EC 1.17.1.8). Catalysed by 4-hydroxy-tetrahydrodipicolinate reductase: dapB (LA76x_2859). Alternatively: 2,3,4,5-Tetrahydrodipicolinate + NADP+ + H2O <=> (2S,4S)-4-Hydroxy-2,3,4,5-tetrahydrodipicolinate + NADPH + H+ (R04199, EC 1.17.1.8). Catalysed by 4-hydroxy-tetrahydrodipicolinate reductase: dapB.
Step 5: 2,3,4,5-Tetrahydrodipicolinate <=> N-Succinyl-2-L-amino-6-oxoheptanedioate. Succinyl-CoA + 2,3,4,5-Tetrahydrodipicolinate + H2O <=> CoA + N-Succinyl-2-L-amino-6-oxoheptanedioate (R04365, EC 2.3.1.117). Catalysed by 2,3,4,5-tetrahydropyridine-2,6-dicarboxylate N-succinyltransferase: dapD (LA76x_1931).
Step 6: N-Succinyl-2-L-amino-6-oxoheptanedioate <=> N-Succinyl-LL-2,6-diaminoheptanedioate. N-Succinyl-LL-2,6-diaminoheptanedioate + 2-Oxoglutarate <=> N-Succinyl-2-L-amino-6-oxoheptanedioate + L-Glutamate (R04475, EC 2.6.1.17). Catalysed by acetylornithine/N-succinyldiaminopimelate aminotransferase: LA76x_4212.
Step 7: N-Succinyl-LL-2,6-diaminoheptanedioate <=> LL-2,6-Diaminoheptanedioate. N-Succinyl-LL-2,6-diaminoheptanedioate + H2O <=> Succinate + LL-2,6-Diaminoheptanedioate (R02734, EC 3.5.1.18). Catalysed by succinyl-diaminopimelate desuccinylase: dapE (LA76x_1934).
Step 8: LL-2,6-Diaminoheptanedioate <=> meso-2,6-Diaminoheptanedioate (R02735, EC 5.1.1.7). Catalysed by diaminopimelate epimerase: dapF (LA76x_0810).
Step 9: meso-2,6-Diaminoheptanedioate <=> L-Lysine. meso-2,6-Diaminoheptanedioate <=> L-Lysine + CO2 (R00451, EC 4.1.1.20). Catalysed by bifunctional diaminopimelate decarboxylase / aspartate kinase: LA76x_1650.

Cobalamin biosynthesis, cobyrinate a,c-diamide => cobalamin (module M00122, complete in this genome)
Step 1: Cob(II)yrinate a,c diamide <=> Adenosyl cobyrinate a,c diamide. 2 ATP + 2 Cob(II)yrinate a,c diamide + [Reduced NADPH---hemoprotein reductase] <=> 2 Triphosphate + 2 Adenosyl cobyrinate a,c diamide + [Oxidized NADPH---hemoprotein reductase] (R12184, EC 2.5.1.17). Catalysed by cob(I)alamin adenosyltransferase: LA76x_4034; cob(I)alamin adenosyltransferase: cobO (LA76x_1220).
Step 2: Adenosyl cobyrinate a,c diamide <=> Adenosyl cobyrinate hexaamide. Adenosyl cobyrinate a,c diamide + 4 L-Glutamine + 4 ATP + 4 H2O <=> Adenosyl cobyrinate hexaamide + 4 L-Glutamate + 4 Orthophosphate + 4 ADP (R05225, EC 6.3.5.10). Catalysed by adenosylcobyric acid synthase: cobQ (LA76x_1224).
Step 3: Adenosyl cobyrinate hexaamide <=> Adenosyl cobinamide. ATP + Adenosyl cobyrinate hexaamide + (R)-1-Aminopropan-2-ol <=> ADP + Orthophosphate + Adenosyl cobinamide (R07302, EC 6.3.1.10). Catalysed by cobalamin biosynthesis protein CobC: LA76x_1223; adenosylcobinamide-phosphate synthase: cobD (LA76x_1222).
Step 4: Adenosyl cobinamide <=> Adenosyl cobinamide phosphate. Adenosyl cobinamide + ATP <=> Adenosyl cobinamide phosphate + ADP (R05221, EC 2.7.1.156). Catalysed by adenosylcobinamide kinase / adenosylcobinamide-phosphate guanylyltransferase: LA76x_1225. Alternatively: Adenosyl cobinamide + GTP <=> Adenosyl cobinamide phosphate + GDP (R06558, EC 2.7.1.156). Catalysed by adenosylcobinamide kinase / adenosylcobinamide-phosphate guanylyltransferase: LA76x_1225.
- Alternative to steps 3-4: Adenosyl cobyrinate hexaamide <=> Adenosyl cobinamide phosphate. Adenosyl cobyrinate hexaamide + D-1-Aminopropan-2-ol O-phosphate + ATP <=> Adenosyl cobinamide phosphate + ADP + Orthophosphate (R06529, EC 6.3.1.10). Catalysed by cobalamin biosynthesis protein CobC: LA76x_1223; adenosylcobinamide-phosphate synthase: cobD.
Step 5: Adenosyl cobinamide phosphate <=> Adenosine-GDP-cobinamide. Adenosyl cobinamide phosphate + GTP <=> Adenosine-GDP-cobinamide + Diphosphate (R05222, EC 2.7.7.62). Catalysed by adenosylcobinamide kinase / adenosylcobinamide-phosphate guanylyltransferase: LA76x_1225.
Step 6: New starting compound: Dimethylbenzimidazole <=> N1-(5-Phospho-alpha-D-ribosyl)-5,6-dimethylbenzimidazole. Nicotinate D-ribonucleotide + Dimethylbenzimidazole <=> Nicotinate + N1-(5-Phospho-alpha-D-ribosyl)-5,6-dimethylbenzimidazole + H+ (R04148, EC 2.4.2.21). Catalysed by nicotinate-nucleotide--dimethylbenzimidazole phosphoribosyltransferase: cobT (LA76x_1226).
Step 7: N1-(5-Phospho-alpha-D-ribosyl)-5,6-dimethylbenzimidazole <=> alpha-Ribazole. N1-(5-Phospho-alpha-D-ribosyl)-5,6-dimethylbenzimidazole + H2O <=> alpha-Ribazole + Orthophosphate (R04594, EC 3.1.3.73). Catalysed by alpha-ribazole phosphatase: LA76x_1227.
Step 8: Adenosine-GDP-cobinamide + alpha-Ribazole <=> Cobamide coenzyme. Cobamide coenzyme + GMP <=> Adenosine-GDP-cobinamide + alpha-Ribazole (R05223, EC 2.7.8.26). Catalysed by adenosylcobinamide-GDP ribazoletransferase: cobS (LA76x_1228).

Riboflavin biosynthesis, plants and bacteria, GTP => riboflavin/FMN/FAD (module M00125, complete in this genome)
Step 1: GTP <=> 2,5-Diamino-6-(5-phospho-D-ribosylamino)pyrimidin-4(3H)-one. GTP + 4 H2O <=> Formate + 2,5-Diamino-6-(5-phospho-D-ribosylamino)pyrimidin-4(3H)-one + 2 Orthophosphate (R00425, EC 3.5.4.25). Catalysed by 3,4-dihydroxy 2-butanone 4-phosphate synthase / GTP cyclohydrolase II: ribB (LA76x_1153).
Step 2: 2,5-Diamino-6-(5-phospho-D-ribosylamino)pyrimidin-4(3H)-one <=> 5-Amino-6-(5'-phosphoribosylamino)uracil. 2,5-Diamino-6-(5-phospho-D-ribosylamino)pyrimidin-4(3H)-one + H2O <=> 5-Amino-6-(5'-phosphoribosylamino)uracil + Ammonia (R03459, EC 3.5.4.26). Catalysed by diaminohydroxyphosphoribosylaminopyrimidine deaminase / 5-amino-6-(5-phosphoribosylamino)uracil reductase: ribD (LA76x_1150).
Step 3: 5-Amino-6-(5'-phosphoribosylamino)uracil <=> 5-Amino-6-(5'-phospho-D-ribitylamino)uracil. 5-Amino-6-(5'-phospho-D-ribitylamino)uracil + NADP+ <=> 5-Amino-6-(5'-phosphoribosylamino)uracil + NADPH + H+ (R03458, EC 1.1.1.193). Catalysed by diaminohydroxyphosphoribosylaminopyrimidine deaminase / 5-amino-6-(5-phosphoribosylamino)uracil reductase: ribD.
Step 4: 5-Amino-6-(5'-phospho-D-ribitylamino)uracil <=> 5-Amino-6-(1-D-ribitylamino)uracil. 5-Amino-6-(5'-phospho-D-ribitylamino)uracil + H2O <=> 5-Amino-6-(1-D-ribitylamino)uracil + Orthophosphate (R07280, EC 3.1.3.104). Catalysed by FMN hydrolase / 5-amino-6-(5-phospho-D-ribitylamino)uracil phosphatase: LA76x_0862.
Step 5: New starting compound: D-Ribulose 5-phosphate <=> L-3,4-Dihydroxybutan-2-one 4-phosphate. D-Ribulose 5-phosphate <=> L-3,4-Dihydroxybutan-2-one 4-phosphate + Formate (R07281, EC 4.1.99.12). Catalysed by 3,4-dihydroxy 2-butanone 4-phosphate synthase / GTP cyclohydrolase II: ribB.
Step 6: 5-Amino-6-(1-D-ribitylamino)uracil + L-3,4-Dihydroxybutan-2-one 4-phosphate <=> 6,7-Dimethyl-8-(D-ribityl)lumazine. 5-Amino-6-(1-D-ribitylamino)uracil + L-3,4-Dihydroxybutan-2-one 4-phosphate <=> 6,7-Dimethyl-8-(D-ribityl)lumazine + 2 H2O + Orthophosphate (R04457, EC 2.5.1.78). Catalysed by 6,7-dimethyl-8-ribityllumazine synthase: ribH (LA76x_1154).
Step 7: 6,7-Dimethyl-8-(D-ribityl)lumazine <=> Riboflavin. 2 6,7-Dimethyl-8-(D-ribityl)lumazine <=> Riboflavin + 5-Amino-6-(1-D-ribitylamino)uracil (R00066, EC 2.5.1.9). Catalysed by riboflavin synthase: ribE (LA76x_1152).
Step 8: Riboflavin <=> FMN. ATP + Riboflavin <=> ADP + FMN (R00549, EC 2.7.1.26). Catalysed by riboflavin kinase / FMN adenylyltransferase: ribF (LA76x_1989).
Step 9: FMN <=> FAD. ATP + FMN <=> Diphosphate + FAD (R00161, EC 2.7.7.2). Catalysed by riboflavin kinase / FMN adenylyltransferase: ribF.

Leucine degradation, leucine => acetoacetate + acetyl-CoA (module M00036, complete in this genome)
Step 1: L-Leucine <=> 4-Methyl-2-oxopentanoate. L-Leucine + 2-Oxoglutarate <=> 4-Methyl-2-oxopentanoate + L-Glutamate (R01090, EC 2.6.1.42). Catalysed by branched-chain amino acid aminotransferase: LA76x_0599, ilvE, LA76x_4252.
Step 2: 4-Methyl-2-oxopentanoate + Enzyme N6-(lipoyl)lysine => [Dihydrolipoyllysine-residue (2-methylpropanoyl)transferase] S-(3-methylbutanoyl)dihydrolipoyllysine. 4-Methyl-2-oxopentanoate + Thiamin diphosphate <=> 3-Methyl-1-hydroxybutyl-ThPP + CO2 (R07601, EC 1.2.4.4). Catalysed by 2-oxoisovalerate dehydrogenase E1 component subunit alpha: pdhA (LA76x_1009); 2-oxoisovalerate dehydrogenase E1 component subunit beta: LA76x_1008; 2-oxoisovalerate dehydrogenase E1 component: LA76x_2190. Then: 3-Methyl-1-hydroxybutyl-ThPP + Enzyme N6-(lipoyl)lysine <=> [Dihydrolipoyllysine-residue (2-methylpropanoyl)transferase] S-(3-methylbutanoyl)dihydrolipoyllysine + Thiamin diphosphate (R07602, EC 1.2.4.4). Catalysed by 2-oxoisovalerate dehydrogenase E1 component subunit alpha: pdhA; 2-oxoisovalerate dehydrogenase E1 component subunit beta: LA76x_1008; 2-oxoisovalerate dehydrogenase E1 component: LA76x_2190.
Step 3: [Dihydrolipoyllysine-residue (2-methylpropanoyl)transferase] S-(3-methylbutanoyl)dihydrolipoyllysine <=> 3-Methylbutanoyl-CoA + Enzyme N6-(dihydrolipoyl)lysine. 3-Methylbutanoyl-CoA + Enzyme N6-(dihydrolipoyl)lysine <=> CoA + [Dihydrolipoyllysine-residue (2-methylpropanoyl)transferase] S-(3-methylbutanoyl)dihydrolipoyllysine (R04097, EC 2.3.1.168). Catalysed by 2-oxoisovalerate dehydrogenase E2 component (dihydrolipoyl transacylase): LA76x_1007.
Step 4: Enzyme N6-(dihydrolipoyl)lysine <=> Enzyme N6-(lipoyl)lysine. Reaction R07618 (lpdA), as in step 6 of module M00009.
Step 5: From the product of step 3: 3-Methylbutanoyl-CoA <=> 3-Methylcrotonyl-CoA. 3-Methylbutanoyl-CoA + FAD <=> 3-Methylcrotonyl-CoA + FADH2 (R04095, EC 1.3.8.4, 1.3.8.7). Catalysed by acyl-CoA dehydrogenase: LA76x_2756; isovaleryl-CoA dehydrogenase: LA76x_3179.
Step 6: 3-Methylcrotonyl-CoA <=> 3-Methylglutaconyl-CoA. ATP + 3-Methylcrotonyl-CoA + HCO3- <=> ADP + Orthophosphate + 3-Methylglutaconyl-CoA (R04138, EC 6.4.1.4). Catalysed by 3-methylcrotonyl-CoA carboxylase alpha subunit: LA76x_3200; 3-methylcrotonyl-CoA carboxylase beta subunit: LA76x_3184.
Step 7: 3-Methylglutaconyl-CoA <=> (S)-3-Hydroxy-3-methylglutaryl-CoA. (S)-3-Hydroxy-3-methylglutaryl-CoA <=> 3-Methylglutaconyl-CoA + H2O (R02085, EC 4.2.1.18). Catalysed by methylglutaconyl-CoA hydratase: LA76x_3197.
Step 8: (S)-3-Hydroxy-3-methylglutaryl-CoA <=> Acetoacetate. (S)-3-Hydroxy-3-methylglutaryl-CoA <=> Acetyl-CoA + Acetoacetate (R01360, EC 4.1.3.4). Catalysed by hydroxymethylglutaryl-CoA lyase: hmgCL (LA76x_3202).

Gluconeogenesis, oxaloacetate => fructose-6P (module M00003, complete in this genome)
Step 1: Oxaloacetate <=> Phosphoenolpyruvate. GTP + Oxaloacetate <=> GDP + Phosphoenolpyruvate + CO2 (R00431, EC 4.1.1.32). Catalysed by phosphoenolpyruvate carboxykinase (GTP): LA76x_1479. Alternatively: ITP + Oxaloacetate <=> IDP + Phosphoenolpyruvate + CO2 (R00726, EC 4.1.1.32). Catalysed by phosphoenolpyruvate carboxykinase (GTP): LA76x_1479.
Step 2: Phosphoenolpyruvate <=> 2-Phospho-D-glycerate. Reaction R00658 (eno), as in step 9 of module M00001.
Step 3: 2-Phospho-D-glycerate <=> 3-Phospho-D-glycerate. Reaction R01518 (gpmI), as in step 8 of module M00001.
Step 4: 3-Phospho-D-glycerate <=> 3-Phospho-D-glyceroyl phosphate. Reaction R01512 (pgk), as in step 7 of module M00001.
Step 5: 3-Phospho-D-glyceroyl phosphate <=> D-Glyceraldehyde 3-phosphate. Reaction R01061 (gap), as in step 6 of module M00001.
Step 6: D-Glyceraldehyde 3-phosphate <=> Glycerone phosphate. Reaction R01015 (tpiA), as in step 5 of module M00001.
Step 7: Glycerone phosphate + D-Glyceraldehyde 3-phosphate <=> D-Fructose 1,6-bisphosphate. Reaction R01068 (fbab), as in step 4 of module M00001.
Step 8: D-Fructose 1,6-bisphosphate <=> D-Fructose 6-phosphate. D-Fructose 1,6-bisphosphate + H2O <=> D-Fructose 6-phosphate + Orthophosphate (R00762, EC 3.1.3.11). Catalysed by fructose-1,6-bisphosphatase I: LA76x_0032.

C5 isoprenoid biosynthesis, non-mevalonate pathway (module M00096, complete in this genome)
Step 1: D-Glyceraldehyde 3-phosphate + Pyruvate <=> 1-Deoxy-D-xylulose 5-phosphate. Pyruvate + D-Glyceraldehyde 3-phosphate <=> 1-Deoxy-D-xylulose 5-phosphate + CO2 (R05636, EC 2.2.1.7). Catalysed by 1-deoxy-D-xylulose-5-phosphate synthase: dxs (LA76x_1766).
Step 2: 1-Deoxy-D-xylulose 5-phosphate <=> 2-C-Methyl-D-erythritol 4-phosphate. 2-C-Methyl-D-erythritol 4-phosphate + NADP+ <=> 1-Deoxy-D-xylulose 5-phosphate + NADPH + H+ (R05688, EC 1.1.1.267). Catalysed by 1-deoxy-D-xylulose-5-phosphate reductoisomerase: dxr (LA76x_1917).
Step 3: 2-C-Methyl-D-erythritol 4-phosphate <=> 4-(Cytidine 5'-diphospho)-2-C-methyl-D-erythritol. 2-C-Methyl-D-erythritol 4-phosphate + CTP <=> 4-(Cytidine 5'-diphospho)-2-C-methyl-D-erythritol + Diphosphate (R05633, EC 2.7.7.60). Catalysed by 2-C-methyl-D-erythritol 4-phosphate cytidylyltransferase: ispD (LA76x_3702).
Step 4: 4-(Cytidine 5'-diphospho)-2-C-methyl-D-erythritol <=> 2-Phospho-4-(cytidine 5'-diphospho)-2-C-methyl-D-erythritol. 4-(Cytidine 5'-diphospho)-2-C-methyl-D-erythritol + ATP <=> 2-Phospho-4-(cytidine 5'-diphospho)-2-C-methyl-D-erythritol + ADP (R05634, EC 2.7.1.148). Catalysed by 4-diphosphocytidyl-2-C-methyl-D-erythritol kinase: ispE (LA76x_3955).
Step 5: 2-Phospho-4-(cytidine 5'-diphospho)-2-C-methyl-D-erythritol <=> 2-C-Methyl-D-erythritol 2,4-cyclodiphosphate. 2-Phospho-4-(cytidine 5'-diphospho)-2-C-methyl-D-erythritol <=> 2-C-Methyl-D-erythritol 2,4-cyclodiphosphate + CMP (R05637, EC 4.6.1.12). Catalysed by 2-C-methyl-D-erythritol 2,4-cyclodiphosphate synthase: ispF (LA76x_3700).
Step 6: 2-C-Methyl-D-erythritol 2,4-cyclodiphosphate <=> 1-Hydroxy-2-methyl-2-butenyl 4-diphosphate. 2-C-Methyl-D-erythritol 2,4-cyclodiphosphate + 2 Reduced ferredoxin <=> 1-Hydroxy-2-methyl-2-butenyl 4-diphosphate + H2O + 2 Oxidized ferredoxin (R08689, EC 1.17.7.1). Catalysed by (E)-4-hydroxy-3-methylbut-2-enyl-diphosphate synthase: ispG (LA76x_3457). Alternatively: 1-Hydroxy-2-methyl-2-butenyl 4-diphosphate + H2O + Oxidized flavodoxin <=> 2-C-Methyl-D-erythritol 2,4-cyclodiphosphate + Reduced flavodoxin (R10859, EC 1.17.7.3). Catalysed by (E)-4-hydroxy-3-methylbut-2-enyl-diphosphate synthase: ispG.
Step 7: 1-Hydroxy-2-methyl-2-butenyl 4-diphosphate <=> Isopentenyl diphosphate. 1-Hydroxy-2-methyl-2-butenyl 4-diphosphate + 2 Reduced ferredoxin + 2 H+ <=> Isopentenyl diphosphate + 2 Oxidized ferredoxin + H2O (R05884, EC 1.17.7.4). Catalysed by 4-hydroxy-3-methylbut-2-en-1-yl diphosphate reductase: ispH (LA76x_1992).
Step 8: Isopentenyl diphosphate <=> Dimethylallyl diphosphate (R01123, EC 5.3.3.2). Catalysed by isopentenyl-diphosphate Delta-isomerase: idi (LA76x_3415).

Deoxyribonucleotide biosynthesis, ADP/GDP/CDP/UDP => dATP/dGTP/dCTP/dUTP (module M00053, complete in this genome)
Step 1: ADP <=> dADP. dADP + Thioredoxin disulfide + H2O <=> Thioredoxin + ADP (R02017, EC 1.17.4.1). Catalysed by ribonucleoside-diphosphate reductase alpha chain: LA76x_0868, LA76x_4116; ribonucleoside-diphosphate reductase beta chain: LA76x_4117.
Step 2: dADP <=> dATP. ATP + dADP <=> ADP + dATP (R01137, EC 2.7.4.6). Catalysed by nucleoside-diphosphate kinase: LA76x_2332.
Step 3: New starting compound: GDP <=> dGDP. dGDP + Thioredoxin disulfide + H2O <=> GDP + Thioredoxin (R02019, EC 1.17.4.1). Catalysed by ribonucleoside-diphosphate reductase alpha chain: LA76x_0868, LA76x_4116; ribonucleoside-diphosphate reductase beta chain: LA76x_4117.
Step 4: dGDP <=> dGTP. ATP + dGDP <=> ADP + dGTP (R01857, EC 2.7.4.6). Catalysed by nucleoside-diphosphate kinase: LA76x_2332.
Step 5: New starting compound: CDP <=> dCDP. dCDP + Thioredoxin disulfide + H2O <=> Thioredoxin + CDP (R02024, EC 1.17.4.1). Catalysed by ribonucleoside-diphosphate reductase alpha chain: LA76x_0868, LA76x_4116; ribonucleoside-diphosphate reductase beta chain: LA76x_4117.
Step 6: dCDP <=> dCTP. ATP + dCDP <=> ADP + dCTP (R02326, EC 2.7.4.6). Catalysed by nucleoside-diphosphate kinase: LA76x_2332.
Step 7: New starting compound: UDP <=> dUDP. dUDP + Thioredoxin disulfide + H2O <=> Thioredoxin + UDP (R02018, EC 1.17.4.1). Catalysed by ribonucleoside-diphosphate reductase alpha chain: LA76x_0868, LA76x_4116; ribonucleoside-diphosphate reductase beta chain: LA76x_4117.
Step 8: dUDP <=> dUTP. ATP + dUDP <=> ADP + dUTP (R02331, EC 2.7.4.6). Catalysed by nucleoside-diphosphate kinase: LA76x_2332.

Siroheme biosynthesis, glutamyl-tRNA => siroheme (module M00846, complete in this genome)
Step 1: L-Glutamyl-tRNA(Glu) <=> (S)-4-Amino-5-oxopentanoate. Reaction R04109 (hemA), as in step 2 of module M00121.
Step 2: (S)-4-Amino-5-oxopentanoate <=> 5-Aminolevulinate. Reaction R02272 (hemL), as in step 3 of module M00121.
Step 3: 5-Aminolevulinate <=> Porphobilinogen. Reaction R00036 (LA76x_0236), as in step 4 of module M00121.
Step 4: Porphobilinogen <=> Hydroxymethylbilane. Reaction R00084 (hemC), as in step 5 of module M00121.
Step 5: Hydroxymethylbilane <=> Uroporphyrinogen III. Reaction R03165 (LA76x_4726), as in step 6 of module M00121.
Step 6: Uroporphyrinogen III <=> Precorrin 2. 2 S-Adenosyl-L-methionine + Uroporphyrinogen III <=> 2 S-Adenosyl-L-homocysteine + Precorrin 2 (R03194, EC 2.1.1.107). Catalysed by uroporphyrin-III C-methyltransferase / precorrin-2 dehydrogenase / sirohydrochlorin ferrochelatase: cysG (LA76x_1596); uroporphyrin-III C-methyltransferase: cobA (LA76x_2832); uroporphyrin-III C-methyltransferase: LA76x_4727.
Step 7: Precorrin 2 <=> Sirohydrochlorin. Precorrin 2 + NAD+ <=> Sirohydrochlorin + NADH + H+ (R03947, EC 1.3.1.76). Catalysed by uroporphyrin-III C-methyltransferase / precorrin-2 dehydrogenase / sirohydrochlorin ferrochelatase: cysG; precorrin-2 dehydrogenase: LA76x_2850.
Step 8: Sirohydrochlorin <=> Siroheme. Siroheme + 2 H+ <=> Fe2+ + Sirohydrochlorin (R02864, EC 4.99.1.4). Catalysed by uroporphyrin-III C-methyltransferase / precorrin-2 dehydrogenase / sirohydrochlorin ferrochelatase: cysG.

Arginine biosynthesis, glutamate => acetylcitrulline => arginine (module M00845, complete in this genome)
Step 1: L-Glutamate <=> N-Acetyl-L-glutamate. Acetyl-CoA + L-Glutamate <=> CoA + N-Acetyl-L-glutamate (R00259, EC 2.3.1.1). Catalysed by bifunctional N-acetylglutamate synthase/kinase: argB (LA76x_3273).
Step 2: N-Acetyl-L-glutamate <=> N-Acetyl-L-glutamate 5-phosphate. ATP + N-Acetyl-L-glutamate <=> ADP + N-Acetyl-L-glutamate 5-phosphate (R02649, EC 2.7.2.8). Catalysed by bifunctional N-acetylglutamate synthase/kinase: argB.
Step 3: N-Acetyl-L-glutamate 5-phosphate <=> N-Acetyl-L-glutamate 5-semialdehyde. N-Acetyl-L-glutamate 5-semialdehyde + Orthophosphate + NADP+ <=> N-Acetyl-L-glutamate 5-phosphate + NADPH + H+ (R03443, EC 1.2.1.38). Catalysed by N-acetyl-gamma-glutamyl-phosphate reductase: argC (LA76x_3271).
